AGORA 1.03 Ralstonia sp. 5_7_47FAA: Starch and sucrose metabolism
Organism: Ralstonia sp. 5_7_47FAA
10 reactions and 7 genes.

reaction | equation | compartment | EC | gene rule | PMID
Glucose-1-phosphate cytidylyltransferase (EC 2.7.7.33) | CTP + D-Glucose 1-phosphate + H+ <-> CDPglucose + Diphosphate | cytosol | - | 658664.3.peg.506 | -
Glycogen synthase ADPGlc | ADP alpha-D-glucoside(2-) + glycogen(n-1) <-> ADP + Glycogen | cytosol | - | 658664.3.peg.86 | -
alpha,alpha-trehalose-phosphate synthase (UDP-forming) | D-Glucose 6-phosphate + UDPglucose -> H+ + alpha,alpha-Trehalose 6-phosphate + UDP | cytosol | 2.4.1.15 | 658664.3.peg.898 | -
trehalose-phosphatase | H2O + alpha,alpha-Trehalose 6-phosphate -> phosphate + Trehalose | cytosol | 3.1.3.12 | 658664.3.peg.897 | -
maltose trehalose isomerase | Trehalose <-> Maltose | cytosol | 5.4.99.16 | 658664.3.peg.88 | -
Amylomaltase (maltotriose) | Maltose + maltotriose -> D-glucose + Maltotetraose | cytosol | 2.4.1.25 | 658664.3.peg.92 | -
Amylomaltase (maltotetraose) | Maltose + Maltotetraose -> D-glucose + maltopentaose | cytosol | 2.4.1.25 | 658664.3.peg.92 | -
Amylomaltase (maltopentaose) | Maltose + maltopentaose -> D-glucose + Maltohexaose | cytosol | 2.4.1.25 | 658664.3.peg.92 | -
Amylomaltase (maltohexaose) | Maltose + Maltohexaose -> D-glucose + maltoheptaose | cytosol | 2.4.1.25 | 658664.3.peg.92 | -
Alpha-Glucosidase | H2O + Maltose -> 2 D-glucose | cytosol | 3.2.1.20 | 658664.3.peg.2642 | -